# Carbon metabolism - Acetobacterium wieringae
KEGG pathway awi01200
Organism: Acetobacterium wieringae (Prokaryotes > Bacteria > Clostridia > Acetobacterium)
The steps and any description are KEGG's general ones. This genome's genes are matched to them by orthology.
Only part of this genome's gene assignments is listed here.
Class: Pathway map

Carbon metabolism is the most basic aspect of life. This map presents an overall view of central carbon metabolism, where the number of carbons is shown for each compound denoted by a circle, excluding a cofactor (CoA, CoM, THF, or THMPT) that is replaced by an asterisk. The map contains carbon utilization pathways of glycolysis (map00010), pentose phosphate pathway (map00030), and citrate cycle (map00020), and six known carbon fixation pathways (map00710 and map00720) as well as some pathways of methane metabolism (map00680). The six carbon fixation pathways are: (1) reductive pentose phosphate cycle (Calvin cycle) in plants and cyanobacteria that perform oxygenic photosynthesis, (2) reductive citrate cycle in photosynthetic green sulfur bacteria and some chemolithoautotrophs, (3) 3-hydroxypropionate bi-cycle in photosynthetic green nonsulfur bacteria, two variants of 4-hydroxybutyrate pathways in Crenarchaeota called (4) hydroxypropionate-hydroxybutyrate cycle and (5) dicarboxylate-hydroxybutyrate cycle, and (6) reductive acetyl-CoA pathway in methanogenic bacteria.

Glycolysis (Embden-Meyerhof pathway), glucose => pyruvate (module M00001, complete in this genome):
1) alpha-D-Glucose => alpha-D-Glucose 6-phosphate. ATP + alpha-D-Glucose <=> ADP + alpha-D-Glucose 6-phosphate (R01786, EC 2.7.1.2). Catalysed by glucokinase: CHL1_002254.
2) alpha-D-Glucose 6-phosphate <=> D-Fructose 6-phosphate (R13199, EC 5.3.1.9). Catalysed by glucose-6-phosphate isomerase: CHL1_001089.
3) D-Fructose 6-phosphate => D-Fructose 1,6-bisphosphate. ATP + D-Fructose 6-phosphate <=> ADP + D-Fructose 1,6-bisphosphate (R00756, EC 2.7.1.11). Catalysed by 6-phosphofructokinase 1: CHL1_002573; ATP-dependent phosphofructokinase / diphosphate-dependent phosphofructokinase: CHL1_002939.
4) D-Fructose 1,6-bisphosphate <=> Glycerone phosphate + D-Glyceraldehyde 3-phosphate (R01068, EC 4.1.2.13). Catalysed by fructose-bisphosphate aldolase, class I: CHL1_003483; fructose-bisphosphate aldolase, class II: CHL1_001983, fba (CHL1_002665).
5) Glycerone phosphate <=> D-Glyceraldehyde 3-phosphate. D-Glyceraldehyde 3-phosphate <=> Glycerone phosphate (R01015, EC 5.3.1.1). Catalysed by triosephosphate isomerase (TIM): tpiA (CHL1_001081).
6) D-Glyceraldehyde 3-phosphate <=> 3-Phospho-D-glyceroyl phosphate. D-Glyceraldehyde 3-phosphate + Orthophosphate + NAD+ <=> 3-Phospho-D-glyceroyl phosphate + NADH + H+ (R01061, EC 1.2.1.12, 1.2.1.59). Catalysed by glyceraldehyde 3-phosphate dehydrogenase (phosphorylating): gap (CHL1_001079); glyceraldehyde-3-phosphate dehydrogenase (NAD(P)+) (phosphorylating): CHL1_003360. Alternatively: D-Glyceraldehyde 3-phosphate + Orthophosphate + NADP+ <=> 3-Phospho-D-glyceroyl phosphate + NADPH + H+ (R01063, EC 1.2.1.59). Catalysed by glyceraldehyde-3-phosphate dehydrogenase (NAD(P)+) (phosphorylating): CHL1_003360.
7) 3-Phospho-D-glyceroyl phosphate <=> 3-Phospho-D-glycerate. ATP + 3-Phospho-D-glycerate <=> ADP + 3-Phospho-D-glyceroyl phosphate (R01512, EC 2.7.2.3). Catalysed by phosphoglycerate kinase: CHL1_001080, CHL1_003358.
8) 3-Phospho-D-glycerate <=> 2-Phospho-D-glycerate. 2-Phospho-D-glycerate <=> 3-Phospho-D-glycerate (R01518, EC 5.4.2.12). Catalysed by 2,3-bisphosphoglycerate-independent phosphoglycerate mutase: gpmI (CHL1_001082).
9) 2-Phospho-D-glycerate <=> Phosphoenolpyruvate. 2-Phospho-D-glycerate <=> Phosphoenolpyruvate + H2O (R00658, EC 4.2.1.11). Catalysed by enolase 1/2/3: eno (CHL1_003089).
10) Phosphoenolpyruvate => Pyruvate. ATP + Pyruvate <=> ADP + Phosphoenolpyruvate (R00200, EC 2.7.1.40). Catalysed by pyruvate kinase: pyk (CHL1_002572).

Reductive acetyl-CoA pathway (Wood-Ljungdahl pathway) (module M00377, complete in this genome):
1) CO2 <=> CO. CO + H2O + 2 Oxidized ferredoxin <=> CO2 + 2 Reduced ferredoxin + 2 H+ (R07157, EC 1.2.7.4). Catalysed by anaerobic carbon-monoxide dehydrogenase iron sulfur subunit: CHL1_001820; anaerobic carbon-monoxide dehydrogenase catalytic subunit: cooS (CHL1_001821), cooS (CHL1_002703).
2) From the substrate of step 1: CO2 => Formate. Formate + NADP+ <=> CO2 + NADPH + H+ (R00134, EC 1.17.1.10). Catalysed by formate dehydrogenase (NADP+) alpha subunit: fdhF (CHL1_000121).
3) Formate + Tetrahydrofolate => 10-Formyltetrahydrofolate. Tetrahydrofolate + Formate + ATP <=> ADP + Orthophosphate + 10-Formyltetrahydrofolate (R00943, EC 6.3.4.3). Catalysed by formate--tetrahydrofolate ligase: CHL1_001173, CHL1_002363, CHL1_002849, CHL1_002953.
4) 10-Formyltetrahydrofolate => 5,10-Methenyltetrahydrofolate. 5,10-Methenyltetrahydrofolate + H2O <=> 10-Formyltetrahydrofolate + H+ (R01655, EC 3.5.4.9). Catalysed by methylenetetrahydrofolate dehydrogenase (NADP+) / methenyltetrahydrofolate cyclohydrolase: CHL1_002847; methenyltetrahydrofolate cyclohydrolase: CHL1_002848.
5) 5,10-Methenyltetrahydrofolate => 5,10-Methylenetetrahydrofolate. 5,10-Methylenetetrahydrofolate + NADP+ <=> 5,10-Methenyltetrahydrofolate + NADPH (R01220, EC 1.5.1.5). Catalysed by methylenetetrahydrofolate dehydrogenase (NADP+) / methenyltetrahydrofolate cyclohydrolase: CHL1_002847.
6) 5,10-Methylenetetrahydrofolate => 5-Methyltetrahydrofolate. 5-Methyltetrahydrofolate + NAD+ <=> 5,10-Methylenetetrahydrofolate + NADH + H+ (R07168, EC 1.5.1.54). Catalysed by methylenetetrahydrofolate reductase (NADH): CHL1_001318, CHL1_002844.
7) CO + 5-Methyltetrahydrofolate => Tetrahydrofolate + Acetyl-CoA. 5-Methyltetrahydrofolate + Co(I) corrinoid protein + H+ <=> Methyl-Co(III) corrinoid protein + Tetrahydrofolate (R02289, EC 2.1.1.258). Catalysed by 5-methyltetrahydrofolate corrinoid/iron sulfur protein methyltransferase: CHL1_000721, CHL1_001163, CHL1_001288, CHL1_001470, CHL1_002433, CHL1_002704, CHL1_002854, CHL1_003243. Then: Acetyl-CoA + Co(I) corrinoid protein + H+ <=> CO + Methyl-Co(III) corrinoid protein + CoA (R08433, EC 2.3.1.169). Catalysed by acetyl-CoA synthase: cdhC (CHL1_001322), cdhC (CHL1_002701). Alternatively: Tetrahydrofolate + Acetyl-CoA <=> 5-Methyltetrahydrofolate + CoA + CO (R10243, EC 2.1.1.258, 2.3.1.169). Catalysed by acetyl-CoA decarbonylase/synthase, CODH/ACS complex subunit delta: CHL1_002706; acetyl-CoA decarbonylase/synthase, CODH/ACS complex subunit gamma: CHL1_002705; acetyl-CoA synthase: cdhC; 5-methyltetrahydrofolate corrinoid/iron sulfur protein methyltransferase: CHL1_000721, CHL1_001163, CHL1_001288, CHL1_001470, CHL1_002433, CHL1_002704, CHL1_002854, CHL1_003243.

Citrate cycle, first carbon oxidation, oxaloacetate => 2-oxoglutarate (module M00010, complete in this genome):
1) Oxaloacetate + Acetyl-CoA <=> Citrate. Citrate + CoA <=> Acetyl-CoA + H2O + Oxaloacetate (R00351, EC 2.3.3.1). Catalysed by citrate synthase: CHL1_001744.
2) Citrate => Isocitrate. Citrate <=> cis-Aconitate + H2O (R01325, EC 4.2.1.3). Catalysed by aconitate hydratase: CHL1_000323. Then: Isocitrate <=> cis-Aconitate + H2O (R01900, EC 4.2.1.3). Catalysed by aconitate hydratase: CHL1_000323. Alternatively: Citrate <=> Isocitrate (R01324, EC 4.2.1.3). Catalysed by aconitate hydratase: CHL1_000323.
3) Isocitrate <=> 2-Oxoglutarate. Isocitrate + NAD+ <=> 2-Oxoglutarate + CO2 + NADH + H+ (R00709, EC 1.1.1.41). Catalysed by isocitrate dehydrogenase (NAD+): CHL1_001093.

Pyruvate oxidation, pyruvate => acetyl-CoA (module M00307, complete in this genome):
1) Pyruvate + Thiamin diphosphate => 2-(alpha-Hydroxyethyl)thiamine diphosphate. Pyruvate + Thiamin diphosphate <=> 2-(alpha-Hydroxyethyl)thiamine diphosphate + CO2 (R00014, EC 1.2.4.1). Catalysed by pyruvate dehydrogenase E1 component subunit beta: CHL1_003363.
2) 2-(alpha-Hydroxyethyl)thiamine diphosphate + Enzyme N6-(lipoyl)lysine <=> [Dihydrolipoyllysine-residue acetyltransferase] S-acetyldihydrolipoyllysine + Thiamin diphosphate (R03270, EC 1.2.4.1). Catalysed by pyruvate dehydrogenase E1 component subunit beta: CHL1_003363.
3) [Dihydrolipoyllysine-residue acetyltransferase] S-acetyldihydrolipoyllysine => Acetyl-CoA + Enzyme N6-(dihydrolipoyl)lysine. Acetyl-CoA + Enzyme N6-(dihydrolipoyl)lysine <=> CoA + [Dihydrolipoyllysine-residue acetyltransferase] S-acetyldihydrolipoyllysine (R02569, EC 2.3.1.12). Catalysed by pyruvate dehydrogenase E2 component (dihydrolipoyllysine-residue acetyltransferase): CHL1_000134, CHL1_000530, CHL1_000531, CHL1_000752, CHL1_002596, CHL1_003362.
* Alternative to steps 1-3: Pyruvate => Acetyl-CoA. Pyruvate + CoA + NAD+ <=> Acetyl-CoA + CO2 + NADH + H+ (R00209, EC 1.2.1.104). Catalysed by pyruvate dehydrogenase E1 component subunit beta: CHL1_003363; dihydrolipoyl dehydrogenase: lpdA (CHL1_000133), lpdA (CHL1_000753), lpdA (CHL1_001694), lpdA (CHL1_002595), lpdA (CHL1_003361); pyruvate dehydrogenase E2 component (dihydrolipoyllysine-residue acetyltransferase): CHL1_000134, CHL1_000530, CHL1_000531, CHL1_000752, CHL1_002596, CHL1_003362. Alternatively: 2 Reduced ferredoxin + Acetyl-CoA + CO2 + 2 H+ <=> 2 Oxidized ferredoxin + Pyruvate + CoA (R01196, EC 1.2.7.1, 1.2.7.11). Catalysed by pyruvate ferredoxin oxidoreductase alpha subunit: porA (CHL1_002290); pyruvate ferredoxin oxidoreductase beta subunit: CHL1_002291; pyruvate ferredoxin oxidoreductase delta subunit: CHL1_002289; pyruvate ferredoxin oxidoreductase gamma subunit: CHL1_002288; 2-oxoglutarate/2-oxoacid ferredoxin oxidoreductase subunit alpha: CHL1_003101; 2-oxoglutarate/2-oxoacid ferredoxin oxidoreductase subunit beta: CHL1_003102; pyruvate-ferredoxin/flavodoxin oxidoreductase: nifJ (CHL1_001098). Alternatively: Pyruvate + CoA + Oxidized flavodoxin <=> Acetyl-CoA + CO2 + Reduced flavodoxin (R10866, EC 1.2.8.1). Catalysed by pyruvate-ferredoxin/flavodoxin oxidoreductase: nifJ.
4) Enzyme N6-(dihydrolipoyl)lysine => Enzyme N6-(lipoyl)lysine. Enzyme N6-(dihydrolipoyl)lysine + NAD+ <=> Enzyme N6-(lipoyl)lysine + NADH + H+ (R07618, EC 1.8.1.4). Catalysed by dihydrolipoyl dehydrogenase: lpdA.

Cysteine biosynthesis, serine => cysteine (module M00021, complete in this genome):
1) L-Serine => O-Acetyl-L-serine. L-Serine + Acetyl-CoA <=> O-Acetyl-L-serine + CoA (R00586, EC 2.3.1.30). Catalysed by serine O-acetyltransferase: CHL1_003311.
2) O-Acetyl-L-serine + Hydrogen sulfide => L-Cysteine. O-Acetyl-L-serine + Hydrogen sulfide <=> L-Cysteine + Acetate (R00897, EC 2.5.1.47). Catalysed by cysteine synthase: CHL1_000065, CHL1_002299, cysK (CHL1_002312).

Phosphate acetyltransferase-acetate kinase pathway, acetyl-CoA => acetate (module M00579, complete in this genome):
1) Acetyl-CoA <=> Acetyl phosphate. Acetyl-CoA + Orthophosphate <=> CoA + Acetyl phosphate (R00230, EC 2.3.1.8). Catalysed by putative phosphotransacetylase: CHL1_000945, CHL1_002528.
2) Acetyl phosphate <=> Acetate. ATP + Acetate <=> ADP + Acetyl phosphate (R00315, EC 2.7.2.1). Catalysed by acetate kinase: CHL1_002092.

Reductive pentose phosphate cycle (Calvin cycle) (module M00165, partly present):
1) CO2 + D-Ribulose 1,5-bisphosphate => 3-Phospho-D-glycerate. Reaction R00024.
2) 3-Phospho-D-glycerate <=> 3-Phospho-D-glyceroyl phosphate. Reaction R01512 (CHL1_001080, CHL1_003358), as in step 7 of module M00001.
3) 3-Phospho-D-glyceroyl phosphate <=> D-Glyceraldehyde 3-phosphate. Reaction R01061 (gap, CHL1_003360), as in step 6 of module M00001. Alternatively: Reaction R01063 (CHL1_003360), as in step 6 of module M00001.
4) D-Glyceraldehyde 3-phosphate <=> Glycerone phosphate. Reaction R01015 (tpiA), as in step 5 of module M00001.
5) D-Glyceraldehyde 3-phosphate + Glycerone phosphate <=> D-Fructose 1,6-bisphosphate. Reaction R01068 (CHL1_003483, CHL1_001983, fba), as in step 4 of module M00001.
6) D-Fructose 1,6-bisphosphate => D-Fructose 6-phosphate. Reaction R00762.
7) D-Fructose 6-phosphate + D-Glyceraldehyde 3-phosphate <=> D-Erythrose 4-phosphate + D-Xylulose 5-phosphate (R01067, EC 2.2.1.1). Catalysed by transketolase: CHL1_000339, CHL1_000340, CHL1_002601, CHL1_002602.
8) D-Erythrose 4-phosphate + Glycerone phosphate => Sedoheptulose 1,7-bisphosphate. Sedoheptulose 1,7-bisphosphate <=> Glycerone phosphate + D-Erythrose 4-phosphate (R01829, EC 4.1.2.13). Catalysed by fructose-bisphosphate aldolase, class I: CHL1_003483; fructose-bisphosphate aldolase, class II: CHL1_001983, fba.
9) From the product of step 7: D-Erythrose 4-phosphate + D-Fructose 6-phosphate <=> Sedoheptulose 7-phosphate + D-Glyceraldehyde 3-phosphate. Reaction R08575.
10) From the product of step 8: Sedoheptulose 1,7-bisphosphate => Sedoheptulose 7-phosphate. Reaction R01845.
11) Sedoheptulose 7-phosphate + D-Glyceraldehyde 3-phosphate <=> D-Ribose 5-phosphate + D-Xylulose 5-phosphate (R01641, EC 2.2.1.1). Catalysed by transketolase: CHL1_000339, CHL1_000340, CHL1_002601, CHL1_002602.
12) D-Ribose 5-phosphate <=> D-Ribulose 5-phosphate (R01056, EC 5.3.1.6). Catalysed by ribose 5-phosphate isomerase B: rpiB (CHL1_000186), CHL1_002878.
13) From the product of step 11: D-Xylulose 5-phosphate <=> D-Ribulose 5-phosphate. D-Ribulose 5-phosphate <=> D-Xylulose 5-phosphate (R01529, EC 5.1.3.1). Catalysed by ribulose-phosphate 3-epimerase: rpe (CHL1_000007).
14) D-Ribulose 5-phosphate => D-Ribulose 1,5-bisphosphate. Reaction R01523.

Glycine cleavage system (module M00621, partly present):
1) Glycine + Lipoylprotein <=> [Protein]-S8-aminomethyldihydrolipoyllysine + CO2 (R03425, EC 1.4.4.2). Catalysed by glycine cleavage system P protein (glycine dehydrogenase) subunit 1: gcvPA (CHL1_000366); glycine cleavage system P protein (glycine dehydrogenase) subunit 2: gcvPB (CHL1_000367).
2) [Protein]-S8-aminomethyldihydrolipoyllysine + Tetrahydrofolate => Dihydrolipoylprotein + 5,10-Methylenetetrahydrofolate + Ammonia. Reaction R04125.
3) Dihydrolipoylprotein => Lipoylprotein. Dihydrolipoylprotein + NAD+ <=> Lipoylprotein + NADH + H+ (R03815, EC 1.8.1.4). Catalysed by dihydrolipoyl dehydrogenase: lpdA.
4) From the substrate of step 2: Glycine + Tetrahydrofolate => Ammonia + 5,10-Methylenetetrahydrofolate. Glycine + Tetrahydrofolate + NAD+ <=> 5,10-Methylenetetrahydrofolate + Ammonia + CO2 + NADH + H+ (R01221, EC 1.4.1.27). Catalysed by glycine cleavage system P protein (glycine dehydrogenase) subunit 1: gcvPA; glycine cleavage system P protein (glycine dehydrogenase) subunit 2: gcvPB; dihydrolipoyl dehydrogenase: lpdA; glycine cleavage system H protein: gcvH (CHL1_000364), gcvH (CHL1_001699).

Serine biosynthesis, glycerate-3P => serine (module M00020, partly present):
1) 3-Phospho-D-glycerate => 3-Phosphonooxypyruvate. 3-Phospho-D-glycerate + NAD+ <=> 3-Phosphonooxypyruvate + NADH + H+ (R01513, EC 1.1.1.95). Catalysed by D-3-phosphoglycerate dehydrogenase / 2-oxoglutarate reductase: CHL1_000691.
2) 3-Phosphonooxypyruvate => O-Phospho-L-serine. O-Phospho-L-serine + 2-Oxoglutarate <=> 3-Phosphonooxypyruvate + L-Glutamate (R04173, EC 2.6.1.52). Catalysed by phosphoserine aminotransferase: serC (CHL1_000690).
3) O-Phospho-L-serine => L-Serine. Reaction R00582.

Further reactions:
* Acetyl-CoA => Malonyl-CoA. ATP + Acetyl-CoA + HCO3- <=> ADP + Orthophosphate + Malonyl-CoA (R00742, EC 6.4.1.2). Catalysed by acetyl-CoA carboxylase, biotin carboxylase subunit: accC (CHL1_001812); acetyl-CoA carboxylase carboxyl transferase subunit alpha: CHL1_001814; acetyl-CoA carboxylase carboxyl transferase subunit beta: accD (CHL1_001813); acetyl-CoA carboxylase biotin carboxyl carrier protein: accB (CHL1_001810).
* Fumarate <=> (S)-Malate. (S)-Malate <=> Fumarate + H2O (R01082, EC 4.2.1.2). Catalysed by fumarate hydratase subunit alpha: CHL1_002508; fumarate hydratase subunit beta: CHL1_002507.
* Crotonoyl-CoA <=> (S)-3-Hydroxybutanoyl-CoA. (S)-3-Hydroxybutanoyl-CoA <=> Crotonoyl-CoA + H2O (R03026, EC 4.2.1.150). Catalysed by short-chain-enoyl-CoA hydratase: CHL1_003588.
* Pyruvate => Phosphoenolpyruvate. ATP + Pyruvate + Orthophosphate <=> AMP + Phosphoenolpyruvate + Diphosphate (R00206, EC 2.7.9.1). Catalysed by pyruvate, orthophosphate dikinase: ppdK (CHL1_002495).
* Pyruvate => Oxaloacetate. ATP + Pyruvate + HCO3- <=> ADP + Orthophosphate + Oxaloacetate (R00344, EC 6.4.1.1). Catalysed by pyruvate carboxylase: CHL1_000923.
* Succinyl-CoA <=> 2-Oxoglutarate. 2 Reduced ferredoxin + Succinyl-CoA + CO2 + 2 H+ <=> 2 Oxidized ferredoxin + 2-Oxoglutarate + CoA (R01197, EC 1.2.7.11, 1.2.7.3). Catalysed by 2-oxoglutarate/2-oxoacid ferredoxin oxidoreductase subunit alpha: CHL1_003101; 2-oxoglutarate/2-oxoacid ferredoxin oxidoreductase subunit beta: CHL1_003102.
* Glycine => L-Serine. 5,10-Methylenetetrahydrofolate + Glycine + H2O <=> Tetrahydrofolate + L-Serine (R00945, EC 2.1.2.1). Catalysed by glycine hydroxymethyltransferase: CHL1_002437.
* Hydroxypyruvate => D-Glycerate. D-Glycerate + NAD+ <=> Hydroxypyruvate + NADH + H+ (R01388, EC 1.1.1.29). Catalysed by glycerate dehydrogenase: CHL1_001276.
* (S)-Malate <=> Pyruvate. (S)-Malate + NAD+ <=> Pyruvate + CO2 + NADH + H+ (R00214, EC 1.1.1.38). Catalysed by malate dehydrogenase (oxaloacetate-decarboxylating): CHL1_000574, CHL1_003357.
* CO2 <=> Formylmethanofuran. Formylmethanofuran + 2 Oxidized ferredoxin + H2O <=> Methanofuran + 2 Reduced ferredoxin + CO2 + 2 H+ (R03015, EC 1.2.7.12). Catalysed by formylmethanofuran dehydrogenase subunit E: CHL1_000120, CHL1_002717, CHL1_002823.
* Acetyl-CoA => 5-Methyl-5,6,7,8-tetrahydromethanopterin. Acetyl-CoA + 5,6,7,8-Tetrahydromethanopterin <=> CoA + 5-Methyl-5,6,7,8-tetrahydromethanopterin + CO (R09096). Catalysed by acetyl-CoA decarbonylase/synthase, CODH/ACS complex subunit delta: CHL1_002706; acetyl-CoA decarbonylase/synthase, CODH/ACS complex subunit gamma: CHL1_002705.
* Dimethylamine => 2-(Methylthio)ethanesulfonate. Dimethylamine + Coenzyme M <=> 2-(Methylthio)ethanesulfonate + Methylamine (R09999, EC 2.1.1.247, 2.1.1.249). Catalysed by dimethylamine corrinoid protein: CHL1_002429.
* Trimethylamine => 2-(Methylthio)ethanesulfonate. Trimethylamine + Coenzyme M <=> 2-(Methylthio)ethanesulfonate + Dimethylamine (R09124, EC 2.1.1.250). Catalysed by trimethylamine---corrinoid protein Co-methyltransferase: CHL1_000711, CHL1_000712, CHL1_002430; trimethylamine corrinoid protein: CHL1_003002.
* CO => Acetyl-CoA. Acetyl-CoA + Tetrahydrosarcinapterin <=> CoA + 5-Methyl-H4SPT + CO (R10219). Catalysed by acetyl-CoA decarbonylase/synthase, CODH/ACS complex subunit delta: CHL1_002706; acetyl-CoA decarbonylase/synthase, CODH/ACS complex subunit gamma: CHL1_002705.
* D-Ribose 5-phosphate <=> 5-Phospho-alpha-D-ribose 1-diphosphate. ATP + D-Ribose 5-phosphate <=> AMP + 5-Phospho-alpha-D-ribose 1-diphosphate (R01049, EC 2.7.6.1). Catalysed by ribose-phosphate pyrophosphokinase: CHL1_000491.
* 2-Oxoglutarate <=> L-Glutamate. L-Glutamate + NADP+ + H2O <=> 2-Oxoglutarate + Ammonia + NADPH + H+ (R00248, EC 1.4.1.3). Catalysed by glutamate dehydrogenase (NAD(P)+): CHL1_000374.
* D-Glyceraldehyde => D-Glycerate. D-Glyceraldehyde + H2O + Oxidized ferredoxin <=> D-Glycerate + H+ + Reduced ferredoxin (R08571, EC 1.2.7.5). Catalysed by aldehyde:ferredoxin oxidoreductase: CHL1_001180, CHL1_002212, CHL1_003106.
* Succinate semialdehyde <=> 4-Hydroxybutanoic acid. 4-Hydroxybutanoic acid + NAD+ <=> Succinate semialdehyde + NADH + H+ (R01644, EC 1.1.1.61). Catalysed by 4-hydroxybutyrate dehydrogenase: CHL1_001593.
* (S)-3-Hydroxybutanoyl-CoA <=> Acetoacetyl-CoA. (S)-3-Hydroxybutanoyl-CoA + NADP+ <=> Acetoacetyl-CoA + NADPH + H+ (R01976, EC 1.1.1.157). Catalysed by 3-hydroxybutyryl-CoA dehydrogenase: CHL1_003365.
* 2-Oxoglutarate => Succinyl-CoA. 2-Oxoglutarate + CoA + NAD+ <=> Succinyl-CoA + CO2 + NADH + H+ (R08549, EC 1.2.1.105). Catalysed by dihydrolipoyl dehydrogenase: lpdA.
* alpha-D-Glucose 6-phosphate <=> beta-D-Fructose 6-phosphate (R02740, EC 5.3.1.9). Catalysed by glucose-6-phosphate isomerase: CHL1_001089.
* L-Serine => Ammonia + Pyruvate. L-Serine <=> Pyruvate + Ammonia (R00220, EC 4.3.1.17, 4.3.1.19). Catalysed by L-serine dehydratase: sdaAB (CHL1_000368), sdaAA (CHL1_000369); threonine dehydratase: ilvA (CHL1_002269).
* Formylmethanofuran => Formate. Formylmethanofuran + H2O <=> Formate + Methanofuran (R08060, EC 1.2.7.12). Catalysed by formylmethanofuran dehydrogenase subunit E: CHL1_000120, CHL1_002717, CHL1_002823.
* Formate => CO2. Formate + NAD+ <=> H+ + CO2 + NADH (R00519, EC 1.17.1.9). Catalysed by formate dehydrogenase major subunit: CHL1_002108.

Other genes on the map:
* CHL1_002845: methylenetetrahydrofolate reductase (NADH) small subunit [K25007]
* rsxC (CHL1_002846): ion-translocating oxidoreductase complex subunit C [K25008; EC 7.-.-.-]

Modules complete in this genome:
* Cysteine biosynthesis, serine => cysteine (M00021)
* Citrate cycle, first carbon oxidation, oxaloacetate => 2-oxoglutarate (M00010)
* Glycolysis, core module involving three-carbon compounds (M00002)
* PRPP biosynthesis, ribose-5P => PRPP (M00005)
* Glycolysis (Embden-Meyerhof pathway), glucose => pyruvate (M00001)
* Reductive acetyl-CoA pathway (Wood-Ljungdahl pathway) (M00377)
* Phosphate acetyltransferase-acetate kinase pathway, acetyl-CoA => acetate (M00579)
* Pyruvate oxidation, pyruvate => acetyl-CoA (M00307)
